Cardiolipin Biosynthesis CL(i-12:0/14:0/i-15:0/25:0) (SMP0310247)

Organism: Mus musculus
Category: Metabolite Pathway / Metabolic

Description
Cardiolipin (CL) is an important component of the inner mitochondrial membrane where it constitutes about 20% of the total lipid composition. It is essential for the optimal function of numerous enzymes that are involved in mitochondrial energy metabolism (Wikipedia). Cardiolipin biosynthesis occurs mainly in the mitochondria, but there also exists an alternative synthesis route for CDP-diacylglycerol that takes place in the endoplasmic reticulum. This second route may supplement this pathway. All membrane-localized enzymes are coloured dark green in the image. First, dihydroxyacetone phosphate (or glycerone phosphate) from glycolysis is used by the cytosolic enzyme glycerol-3-phosphate dehydrogenase [NAD(+)] to synthesize sn-glycerol 3-phosphate. Second, the mitochondrial outer membrane enzyme glycerol-3-phosphate acyltransferase esterifies an acyl-group to the sn-1 position of sn-glycerol 3-phosphate to form 1-acyl-sn-glycerol 3-phosphate (lysophosphatidic acid or LPA). Third, the enzyme 1-acyl-sn-glycerol-3-phosphate acyltransferase converts LPA into phosphatidic acid (PA or 1,2-diacyl-sn-glycerol 3-phosphate) by esterifying an acyl-group to the sn-2 position of the glycerol backbone. PA is then transferred to the inner mitochondrial membrane to continue cardiolipin synthesis. Fourth, magnesium-dependent phosphatidate cytidylyltransferase catalyzes the conversion of PA into CDP-diacylglycerol. Fifth, CDP-diacylglycerol--glycerol-3-phosphate 3-phosphatidyltransferase synthesizes phosphatidylglycerophosphate (PGP). Sixth, phosphatidylglycerophosphatase and protein-tyrosine phosphatase dephosphorylates PGP to form phosphatidylglycerol (PG). Last, cardiolipin synthase catalyzes the synthesis of cardiolipin by transferring a phosphatidyl group from a second CDP-diacylglycerol to PG. It requires a divalent metal cation cofactor.

References
PMID 3027100, PMID 3755721, PMID 3015943, PMID 1721057, PMID 16682971, PMID 16141072